stearate biosynthesis I (animals and fungi) in an organism or community that the file does not name
Subsystem of R_gnavus (DriesClose/Validation-PaRMMoSaHN), a genome-scale metabolic model of an organism or community that the file does not name. It holds 47 reactions.

1. Butanoate:CoA ligase (AMP-forming), EC 6.2.1.3
   ATP + CoA + Butyrate -> PPi + H+ + AMP + Butyryl-CoA  (cytosol)

2. FACOAL140(ISO), EC 6.2.1.3
   ATP + CoA + fa1 -> PPi + AMP + fa1coa  (cytosol)

3. FACOAL150(anteiso), EC 6.2.1.3
   ATP + CoA + fa4 -> PPi + AMP + fa4coa  (cytosol)

4. FACOAL150(ISO), EC 6.2.1.3
   ATP + CoA + fa3 -> PPi + AMP + fa3coa  (cytosol)

5. FACOAL160(ISO), EC 6.2.1.3
   ATP + CoA + fa6 -> PPi + AMP + fa6coa  (cytosol)

6. FACOAL170(anteiso), EC 6.2.1.3
   ATP + CoA + fa12 -> PPi + AMP + fa12coa  (cytosol)

7. FACOAL170(ISO), EC 6.2.1.3
   ATP + CoA + fa11 -> PPi + AMP + fa11coa  (cytosol)

8. fatty-acid-CoA ligase (decanoate transport via vectoral Co-A coupling), EC 6.2.1.3
   ATP [cytosol] + CoA [cytosol] + H+ [extracellular space] + Decanoate [extracellular space] -> PPi [cytosol] + 2 H+ [cytosol] + AMP [cytosol] + Decanoyl-CoA [cytosol]

9. decanoyl-CoA hydrolase, EC 3.1.2.2
   H2O + Decanoyl-CoA -> H+ + CoA + Decanoate  (cytosol)

10. fatty-acid--CoA ligase (decanoate), peroxisomal, EC 6.2.1.3
   ATP + CoA + Decanoate -> PPi + H+ + AMP + Decanoyl-CoA  (cytosol)

11. fatty-acid-CoA ligase (dodecanoate transport via vectoral Co-A coupling), EC 6.2.1.3
   ATP [cytosol] + CoA [cytosol] + H+ [extracellular space] + ddca [extracellular space] -> PPi [cytosol] + 2 H+ [cytosol] + AMP [cytosol] + Lauroyl-CoA [cytosol]

12. lauroyl-CoA hydrolase, EC 3.1.2.2
   H2O + Lauroyl-CoA -> H+ + CoA + ddca  (cytosol)

13. acyl-coenzyme A ligase, EC 6.2.1.3
   ATP + CoA + ddca -> PPi + H+ + AMP + Lauroyl-CoA  (cytosol)

14. fatty-acid-CoA ligase (tetradecanoate transport via vectoral Co-A coupling), EC 6.2.1.3
   ATP [cytosol] + CoA [cytosol] + H+ [extracellular space] + Myristic acid [extracellular space] -> PPi [cytosol] + 2 H+ [cytosol] + AMP [cytosol] + Myristoyl-CoA [cytosol]

15. myristoyl-CoA hydrolase, EC 3.1.2.2
   H2O + Myristoyl-CoA -> H+ + CoA + Myristic acid  (cytosol)

16. acyl-coenzyme A ligase, EC 6.2.1.3
   ATP + CoA + Myristic acid -> PPi + H+ + AMP + Myristoyl-CoA  (cytosol)

17. fatty-acid-CoA ligase (tetradecenoate transport via vectoral Co-A coupling), EC 6.2.1.3
   ATP [cytosol] + CoA [cytosol] + H+ [extracellular space] + tetradecenoate [extracellular space] -> PPi [cytosol] + H+ [cytosol] + AMP [cytosol] + Tetradecenoyl-CoA [cytosol]

18. fatty-acid-CoA ligase (hexadecanoate transport via vectoral Co-A coupling), EC 6.2.1.3
   ATP [cytosol] + CoA [cytosol] + H+ [extracellular space] + Palmitate [extracellular space] -> PPi [cytosol] + 2 H+ [cytosol] + AMP [cytosol] + Palmitoyl-CoA [cytosol]

19. Palmitoyl-CoA hydrolase, EC 3.1.2.2
   H2O + Palmitoyl-CoA -> H+ + CoA + Palmitate  (cytosol)

20. Palmitate:CoA ligase (AMP-forming), EC 6.2.1.3
   ATP + CoA + Palmitate -> PPi + H+ + AMP + Palmitoyl-CoA  (cytosol)

21. fatty-acid-CoA ligase (hexadecenoate transport via vectoral Co-A coupling), EC 6.2.1.3
   ATP [cytosol] + CoA [cytosol] + H+ [extracellular space] + hexadecenoate [extracellular space] -> PPi [cytosol] + H+ [cytosol] + AMP [cytosol] + Hexadecenoyl-CoA [cytosol]

22. fatty-acid-CoA ligase (octadecanoate transport via vectoral Co-A coupling), EC 6.2.1.3
   ATP [cytosol] + CoA [cytosol] + H+ [extracellular space] + ocdca [extracellular space] -> PPi [cytosol] + 2 H+ [cytosol] + AMP [cytosol] + strcoa [cytosol]

23. Stearoyl-CoA hydrolase, EC 3.1.2.2
   H2O + strcoa -> H+ + CoA + ocdca  (cytosol)

24. acyl-coenzyme A ligase, EC 6.2.1.3
   ATP + CoA + ocdca -> PPi + H+ + AMP + strcoa  (cytosol)

25. fatty-acid-CoA ligase (octadecenoate transport via vectoral Co-A coupling), EC 6.2.1.3
   ATP [cytosol] + CoA [cytosol] + H+ [extracellular space] + octadecenoate [extracellular space] -> PPi [cytosol] + H+ [cytosol] + AMP [cytosol] + Octadecenoyl-CoA [cytosol]

26. fatty-acid-CoA ligase (hexanoate transport via vectoral Co-A coupling), EC 6.2.1.3
   ATP [cytosol] + CoA [cytosol] + H+ [extracellular space] + Hexanoate [extracellular space] -> PPi [cytosol] + 2 H+ [cytosol] + AMP [cytosol] + Hexanoyl-CoA [cytosol]

27. fatty-acid-CoA ligase (octanoate transport via vectoral Co-A coupling), EC 6.2.1.3
   ATP [cytosol] + CoA [cytosol] + H+ [extracellular space] + octanoate [extracellular space] -> PPi [cytosol] + 2 H+ [cytosol] + AMP [cytosol] + Octanoyl-CoA [cytosol]

28. octanoyl-CoA ligase, EC 6.2.1.3
   ATP + CoA + octanoate -> PPi + H+ + AMP + Octanoyl-CoA  (cytosol)

29. fatty-acid--CoA ligase (octadecynoate), EC 6.2.1.3
   ATP + CoA + octadecynoate -> PPi + AMP + Octadecynoyl-CoA  (cytosol)

30. fatty-acid--CoA ligase (Iso-C16:1), EC 6.2.1.3
   ATP + CoA + Fatty acid (Iso-C16:1) <-> PPi + H+ + AMP + Iso-C16:1 CoA  (cytosol)

31. fatty-acid--CoA ligase (anteiso-C17:1), EC 6.2.1.3
   ATP + CoA + Fatty acid (Anteiso-C17:1) <-> PPi + H+ + AMP + Anteiso-C17:1 CoA  (cytosol)

32. fatty-acid--CoA ligase (Iso-C17:1), EC 6.2.1.3
   ATP + CoA + Fatty acid (Iso-C17:1) <-> PPi + H+ + AMP + Iso-C17:1 CoA  (cytosol)

33. fatty-acid--CoA ligase (Iso-C14:0), EC 6.2.1.3
   ATP + CoA + fa1 -> PPi + AMP + Iso-C14:0 CoA  (cytosol)

34. fatty-acid--CoA ligase (anteiso-C15:0), EC 6.2.1.3
   ATP + CoA + fa4 -> PPi + AMP + Anteiso-C15:0 CoA  (cytosol)

35. fatty-acid--CoA ligase (Iso-C15:0), EC 6.2.1.3
   ATP + CoA + fa3 -> PPi + AMP + Iso-C15:0 CoA  (cytosol)

36. fatty-acid--CoA ligase (Iso-C16:0), EC 6.2.1.3
   ATP + CoA + fa6 -> PPi + AMP + Iso-C16:0 CoA  (cytosol)

37. fatty-acid--CoA ligase (Iso-C17:0), EC 6.2.1.3
   ATP + CoA + fa11 -> PPi + AMP + Iso-C17:0 CoA  (cytosol)

38. Icosanoyl-CoA hydrolase, EC 3.1.2.2
   H2O + Icosanoyl-CoA -> 2 H+ + CoA + Arachidic acid  (cytosol)

39. Oleoyl-CoA hydrolase, EC 3.1.2.2
   H2O + Oleoyl-CoA -> H+ + CoA + Oleate  (cytosol)

40. acyl coa transferase (c18:1(c9)), EC 6.2.1.3
   ATP + CoA + Oleate -> PPi + H+ + AMP + cis-octadec-9-enoyl-coa  (cytosol)

41. Linoleoyl-CoA hydrolase, EC 3.1.2.2
   H2O + Linoleoyl-CoA -> 2 H+ + CoA + Linoleate  (cytosol)

42. rxn11713, EC 3.1.2.2
   H2O + alpha-Linolenoyl-CoA -> 2 H+ + CoA + Linolenate  (cytosol)

43. rxn11714, EC 3.1.2.2
   H2O + (5Z,8Z,11Z,14Z,17Z)-Icosapentaenoyl-CoA -> 2 H+ + CoA + Eicosapentaenoic acid  (cytosol)

44. rxn11715, EC 3.1.2.2
   H2O + (4Z,7Z,10Z,13Z,16Z,19Z)-Docosahexaenoyl-CoA -> 2 H+ + CoA + Docosahexaenoic acid  (cytosol)

45. rxn11716, EC 3.1.2.2
   H2O + gamma-Linolenoyl-CoA -> 2 H+ + CoA + Gamolenic acid  (cytosol)

46. rxn11717, EC 3.1.2.2
   H2O + 8,11,14-Icosatrienoyl-CoA -> 2 H+ + CoA + 8,11,14-Icosatrienoate  (cytosol)

47. rxn11718, EC 3.1.2.2
   H2O + Arachidonyl-CoA -> 2 H+ + CoA + Arachidonate  (cytosol)